One subsystem of Path2Models BMID000000141572, a genome-scale metabolic model of Parvularcula bermudensis (strain ATCC BAA-594 / HTCC2503 / KCTC 12087): 23 reactions and 26 genes.
The model assigns no subsystems; reactions are grouped by the KEGG pathway of their KEGG reaction, so a group may be only a fragment of its pathway. Arrows are two-way because the pipeline did not curate directions.

reaction | equation | compartment | EC | gene rule | PMID
Acetyl-CoA:acetyl-CoA C-acetyltransferase | CoA + acetoacetyl-CoA(4-) <-> 2 acetyl-CoA(4-) | intracellular | 2.3.1.16, 2.3.1.9 | PB2503_01572 or PB2503_02042 or PB2503_07062 | -
1-Deoxy-D-xylulose-5-phosphate pyruvate-lyase (carboxylating) | H(+) + pyruvate + D-glyceraldehyde 3-phosphate <-> CO(2) + 1-deoxy-D-xylulose 5-phosphate(2-) | intracellular | 2.2.1.7 | PB2503_08749 or MetaCyc_GI0G_1653_MONOMER | -
ATP:(R)-5-diphosphomevalonate carboxy-lyase (adding ATP; isopentenyl-diphosphate-forming) | H(+) + CO(2) + ADP + Isopentenyl diphosphate + phosphate <-> ATP + (R)-Mevalonate-5-diphosphate | intracellular | 4.1.1.33 | - | -
ATP:(R)-5-phosphomevalonate phosphotransferase | (R)-Mevalonate-5-diphosphate + ADP <-> H(+) + ATP + (R)-5-phosphonatomevalonate(3-) | intracellular | 2.7.4.2 | - | -
ATP:(R)-mevalonate 5-phosphotransferase | H(+) + (R)-5-phosphonatomevalonate(3-) + ADP <-> ATP + (R)-mevalonate | intracellular | 2.7.1.36 | - | -
(R)-Mevalonate:NADP+ oxidoreductase (CoA acylating) | 2 H(+) + (3S)-3-hydroxy-3-methylglutaryl-CoA(5-) + 2 NADPH <-> CoA + (R)-mevalonate + 2 NADP(+) | intracellular | 1.1.1.34 | PB2503_02617 or MetaCyc_GI0G_431_MONOMER | -
(R)-Mevalonate:NAD+ oxidoreductase (CoA-acetylating) | 2 H(+) + 2 NADH(2-) + (3S)-3-hydroxy-3-methylglutaryl-CoA(5-) <-> CoA + (R)-mevalonate + 2 NAD(+) | intracellular | 1.1.1.88 | PB2503_02617 | -
R08210 | Dimethylallyl diphosphate + H2O + NAD(+) <-> H(+) + NADH(2-) + 1-hydroxy-2-methyl-2-(E)-butenyl 4-diphosphate | intracellular | 1.17.1.2 | PB2503_02232 | -
(E)-4-hydroxy-3-methylbut-2-en-1-yl-diphosphate:oxidized ferredoxin oxidoreductase (hydrating) | H(+) + 2-C-methyl-D-erythritol 2,4-cyclic diphosphate(2-) + 2 reduced ferredoxin <-> 2 oxidized ferredoxin + H2O + 1-hydroxy-2-methyl-2-(E)-butenyl 4-diphosphate | intracellular | 1.17.7.1 | PB2503_10019 or MetaCyc_GI0G_1908_MONOMER | -
dimethyallyl diphosphate:NADP+ oxidoreductase | Dimethylallyl diphosphate + H2O + NADP(+) <-> H(+) + NADPH + 1-hydroxy-2-methyl-2-(E)-butenyl 4-diphosphate | intracellular | 1.17.1.2 | PB2503_02232 or MetaCyc_GI0G_354_MONOMER | -
isopentenyl-diphosphate:NAD(P)+ oxidoreductase | H2O + NADP(+) + Isopentenyl diphosphate <-> H(+) + NADPH + 1-hydroxy-2-methyl-2-(E)-butenyl 4-diphosphate | intracellular | 1.17.1.2 | PB2503_02232 or MetaCyc_GI0G_354_MONOMER | -
isopentenyl-diphosphate:NAD+ oxidoreductase | H2O + NAD(+) + Isopentenyl diphosphate <-> H(+) + NADH(2-) + 1-hydroxy-2-methyl-2-(E)-butenyl 4-diphosphate | intracellular | 1.17.1.2 | PB2503_02232 | -
1-Deoxy-D-xylulose-5-phosphate isomeroreductase | H(+) + NADPH + 1-deoxy-D-xylulose 5-phosphate(2-) <-> 2-C-methyl-D-erythritol 4-phosphate(2-) + NADP(+) | intracellular | 1.1.1.267 | PB2503_02457 or MetaCyc_GI0G_399_MONOMER | -
CTP: 2-C-Methyl-D-erythritol 4-phosphate cytidylyltransferase | H(+) + diphosphate(3-) + 4-CDP-2-C-methyl-D-erythritol(2-) <-> H(+) + 2-C-methyl-D-erythritol 4-phosphate(2-) + CTP(3-) | intracellular | 2.7.7.60 | PB2503_09349 or MetaCyc_GI0G_1774_MONOMER | -
2-trans,6-trans-farnesol:NADP+ 1-oxidoreductase | H(+) + (2E,6E)-farnesal + NADPH <-> (2E,6E)-farnesol + NADP(+) | intracellular | 1.1.1.216 | - | -
ATP:4-(Cytidine 5'-diphospho)-2-C-methyl-D-erythritol 2-phosphotransferase | H(+) + 4-CDP-2-C-methyl-D-erythritol 2-phosphate + ADP <-> 4-CDP-2-C-methyl-D-erythritol(2-) + ATP | intracellular | 2.7.1.148 | PB2503_09809 or MetaCyc_GI0G_1865_MONOMER | -
2-Phospho-4-(cytidine 5'-diphospho)-2-C-methyl-D-erythritol CMP-lyase (cyclizing) | 4-CDP-2-C-methyl-D-erythritol 2-phosphate <-> 2-C-methyl-D-erythritol 2,4-cyclic diphosphate(2-) + CMP | intracellular | 4.6.1.12 | PB2503_09349 or MetaCyc_GI0G_1774_MONOMER | -
Isopentenyl-diphosphate delta3-delta2-isomerase | Dimethylallyl diphosphate <-> Isopentenyl diphosphate | intracellular | 5.3.3.2 | PB2503_11214 or MetaCyc_GI0G_2146_MONOMER | -
GPPSYN-RXN | Dimethylallyl diphosphate + Isopentenyl diphosphate <-> Geranyl diphosphate + diphosphate(3-) | intracellular | 2.5.1.1, 2.5.1.10, 2.5.1.29 | PB2503_11209 or PB2503_13064 or MetaCyc_GI0G_2519_MONOMER | -
Geranyl-diphosphate:isopentenyl-diphosphate geranyltrans-transferase | Geranyl diphosphate + Isopentenyl diphosphate <-> diphosphate(3-) + Farnesyl diphosphate | intracellular | 2.5.1.1, 2.5.1.10, 2.5.1.29 | PB2503_11209 or PB2503_13064 or MetaCyc_GI0G_2519_MONOMER | -
(2E,6E)-farnesyl-diphosphate:isopentenyl-diphosphate cistransferase (adding 8 isopentenyl units) | Farnesyl diphosphate + 8 Isopentenyl diphosphate <-> 8 diphosphate(3-) + Undecaprenyl diphosphate | intracellular | 2.5.1.31 | PB2503_02477 or MetaCyc_GI0G_2053_MONOMER | -
trans,trans-Farnesyl-diphosphate:isopentenyl-diphosphate farnesyltranstransferase | Farnesyl diphosphate + Isopentenyl diphosphate <-> diphosphate(3-) + Geranylgeranyl diphosphate | intracellular | 2.5.1.29 | PB2503_11209 or MetaCyc_GI0G_2145_MONOMER | -
(2E,6E)-farnesyl-diphosphate:isopentenyl-diphosphate farnesyltranstransferase (adding 5 isopentenyl units) | Farnesyl diphosphate + 5 Isopentenyl diphosphate <-> 5 diphosphate(3-) + all-trans-Octaprenyl diphosphate | intracellular | 2.5.1.90 | PB2503_09819 | -

Genes: PB2503_01572, PB2503_02042, PB2503_07062, PB2503_08749, MetaCyc_GI0G_1653_MONOMER, PB2503_02457, MetaCyc_GI0G_399_MONOMER, PB2503_09349, MetaCyc_GI0G_1774_MONOMER, PB2503_09809, MetaCyc_GI0G_1865_MONOMER, PB2503_10019, MetaCyc_GI0G_1908_MONOMER, PB2503_02617, MetaCyc_GI0G_431_MONOMER, PB2503_02232, MetaCyc_GI0G_354_MONOMER, PB2503_11214, MetaCyc_GI0G_2146_MONOMER, PB2503_11209, PB2503_13064, MetaCyc_GI0G_2519_MONOMER, PB2503_02477, MetaCyc_GI0G_2053_MONOMER, MetaCyc_GI0G_2145_MONOMER, PB2503_09819

Subsystem: Terpenoid backbone biosynthesis